Lactobacillus rhamnosus LOCK900 (Tjmoutinho/Lactobacillus): Fatty acid biosynthesis
Organism: Lacticaseibacillus rhamnosus
12 reactions and 5 genes.
The model file names no subsystems; reactions are grouped by the subsystem or pathway that their identifiers have in BiGG, VMH, KEGG or MetaCyc, so a group may be only a fragment of its pathway.

reaction | equation | compartment | EC | gene rule | PMID
rxn05458_c: [Acyl-carrier-protein] acetyltransferase | CoA + H+ + hexadecanoyl-acp <=> Palmitoyl-CoA + ACP | cytosol | - | 1316933_._3_._peg_._2019 | -
rxn05465_c: Malonyl-CoA:[acyl-carrier-protein] S-malonyltransferase | H+ + Malonyl-CoA + ACP <=> CoA + Malonyl-acyl-carrierprotein- | cytosol | 2.3.1.39, 2.3.1.85, 2.3.1.86 | 1316933_._3_._peg_._2019 | -
rxn05346_c: butyryl-[acyl-carrier protein]:malonyl-[acyl-carrier-protein] C-acyltransferase (decarboxylating) | Butyryl-ACP + Malonyl-acyl-carrierprotein- => CO2 + 3-Oxohexanoyl-[acp] + ACP | cytosol | 2.3.1.179, 2.3.1.180, 2.3.1.41 | 1316933_._3_._peg_._2017 and 1316933_._3_._peg_._2022 | -
rxn05349_c: acetyl-CoA:[acyl-carrier-protein] S-acetyltransferase | Acetyl-CoA + ACP <=> CoA + Acetyl-ACP | cytosol | 2.3.1.179, 2.3.1.180, 2.3.1.38 | 1316933_._3_._peg_._2017 and 1316933_._3_._peg_._2022 | -
rxn05347_c: Acyl-[acyl-carrier-protein]:malonyl-[acyl-carrier-protein] C-acyltransferase (decarboxylating) | Malonyl-acyl-carrierprotein- + Acetyl-ACP => CO2 + Acetoacetyl-ACP + ACP | cytosol | 2.3.1.179, 2.3.1.180, 2.3.1.41 | 1316933_._3_._peg_._2017 and 1316933_._3_._peg_._2022 | -
rxn05350_c: hexanoyl-[acyl-carrier protein]:malonyl-[acyl-carrier-protein] C-acyltransferase (decarboxylating) | H+ + Hexanoyl-ACP + Malonyl-acyl-carrierprotein- => CO2 + 3-oxooctanoyl-acp + ACP | cytosol | 2.3.1.179, 2.3.1.180, 2.3.1.41 | 1316933_._3_._peg_._2017 and 1316933_._3_._peg_._2022 | -
rxn05348_c: Decanoyl-[acyl-carrier protein]:malonyl-[acyl-carrier-protein] C-acyltransferase (decarboxylating) | Decanoyl-ACP + Malonyl-acyl-carrierprotein- => CO2 + 3-oxododecanoyl-acp + ACP | cytosol | 2.3.1.179, 2.3.1.180, 2.3.1.41 | 1316933_._3_._peg_._2017 and 1316933_._3_._peg_._2022 | -
rxn05345_c: dodecanoyl-[acyl-carrier-protein]:malonyl-[acyl-carrier-protein] C-acyltransferase (decarboxylating) | Dodecanoyl-ACP + Malonyl-acyl-carrierprotein- => CO2 + 3-oxotetradecanoyl-acp + ACP | cytosol | 2.3.1.179, 2.3.1.180, 2.3.1.41 | 1316933_._3_._peg_._2017 and 1316933_._3_._peg_._2022 | -
rxn05344_c: Tetradecanoyl-[acyl-carrier protein]:malonyl-[acyl-carrier-protein] C-acyltransferase (decarboxylating) | Myristoyl-ACP + Malonyl-acyl-carrierprotein- => CO2 + 3-oxohexadecanoyl-acp + ACP | cytosol | 2.3.1.179, 2.3.1.180, 2.3.1.41 | 1316933_._3_._peg_._2017 and 1316933_._3_._peg_._2022 | -
rxn05343_c: Octanoyl-[acyl-carrier protein]:malonyl-[acyl-carrier-protein] C-acyltransferase (decarboxylating) | Octanoyl-ACP + Malonyl-acyl-carrierprotein- => CO2 + 3-oxodecanoyl-acp + ACP | cytosol | 2.3.1.179, 2.3.1.180, 2.3.1.41 | 1316933_._3_._peg_._2017 and 1316933_._3_._peg_._2022 | -
rxn00947_c: Palmitate:CoA ligase (AMP-forming) | ATP + CoA + Palmitate => PPi + AMP + H+ + Palmitoyl-CoA | cytosol | 6.2.1.3 | 1316933_._3_._peg_._2372 | -
rxn00533_c: Acetyl-CoA:carbon-dioxide ligase (ADP-forming) | ATP + Acetyl-CoA + H2CO3 <=> ADP + Phosphate + H+ + Malonyl-CoA | cytosol | 6.4.1.2 | 1316933_._3_._peg_._1820 | -